Porphyrin metabolism - Pseudomonas sp. NS1(2017)
KEGG pathway psns00860
Organism: Pseudomonas sp. NS1(2017) (Prokaryotes > Bacteria > other Gammaproteobacteria > Pseudomonas)
Genes are placed on KEGG's reference pathway by orthology. The organism may not use every step.
Only part of this genome's gene assignments is listed here.
Class: Metabolism > Metabolism of cofactors and vitamins

Cobalamin biosynthesis, cobyrinate a,c-diamide => cobalamin (module M00122, complete in this genome)
(1) Cob(II)yrinate a,c diamide => Adenosyl cobyrinate a,c diamide. 2 ATP + 2 Cob(II)yrinate a,c diamide + [Reduced NADPH---hemoprotein reductase] <=> 2 Triphosphate + 2 Adenosyl cobyrinate a,c diamide + [Oxidized NADPH---hemoprotein reductase] (R12184, EC 2.5.1.17). Catalysed by cob(I)alamin adenosyltransferase: CI807_30890; cob(I)alamin adenosyltransferase: cobO (CI807_28570).
(2) Adenosyl cobyrinate a,c diamide => Adenosyl cobyrinate hexaamide. Adenosyl cobyrinate a,c diamide + 4 L-Glutamine + 4 ATP + 4 H2O <=> Adenosyl cobyrinate hexaamide + 4 L-Glutamate + 4 Orthophosphate + 4 ADP (R05225, EC 6.3.5.10). Catalysed by adenosylcobyric acid synthase: CI807_28545.
(3) Adenosyl cobyrinate hexaamide => Adenosyl cobinamide. ATP + Adenosyl cobyrinate hexaamide + (R)-1-Aminopropan-2-ol <=> ADP + Orthophosphate + Adenosyl cobinamide (R07302, EC 6.3.1.10). Catalysed by adenosylcobinamide-phosphate synthase: CI807_28555.
(4) Adenosyl cobinamide => Adenosyl cobinamide phosphate. Adenosyl cobinamide + ATP <=> Adenosyl cobinamide phosphate + ADP (R05221, EC 2.7.1.156). Catalysed by adenosylcobinamide kinase / adenosylcobinamide-phosphate guanylyltransferase: CI807_28540. Alternatively: Adenosyl cobinamide + GTP <=> Adenosyl cobinamide phosphate + GDP (R06558, EC 2.7.1.156). Catalysed by adenosylcobinamide kinase / adenosylcobinamide-phosphate guanylyltransferase: CI807_28540.
  Alternative to steps 3-4: Adenosyl cobyrinate hexaamide => Adenosyl cobinamide phosphate. Adenosyl cobyrinate hexaamide + D-1-Aminopropan-2-ol O-phosphate + ATP <=> Adenosyl cobinamide phosphate + ADP + Orthophosphate (R06529, EC 6.3.1.10). Catalysed by adenosylcobinamide-phosphate synthase: CI807_28555.
(5) Adenosyl cobinamide phosphate => Adenosine-GDP-cobinamide. Adenosyl cobinamide phosphate + GTP <=> Adenosine-GDP-cobinamide + Diphosphate (R05222, EC 2.7.7.62). Catalysed by adenosylcobinamide kinase / adenosylcobinamide-phosphate guanylyltransferase: CI807_28540.
(6) New starting compound: Dimethylbenzimidazole => N1-(5-Phospho-alpha-D-ribosyl)-5,6-dimethylbenzimidazole. Nicotinate D-ribonucleotide + Dimethylbenzimidazole <=> Nicotinate + N1-(5-Phospho-alpha-D-ribosyl)-5,6-dimethylbenzimidazole + H+ (R04148, EC 2.4.2.21). Catalysed by nicotinate-nucleotide--dimethylbenzimidazole phosphoribosyltransferase: cobT (CI807_28535).
(7) N1-(5-Phospho-alpha-D-ribosyl)-5,6-dimethylbenzimidazole => alpha-Ribazole. N1-(5-Phospho-alpha-D-ribosyl)-5,6-dimethylbenzimidazole + H2O <=> alpha-Ribazole + Orthophosphate (R04594, EC 3.1.3.73). Catalysed by alpha-ribazole phosphatase: CI807_28530.
(8) Adenosine-GDP-cobinamide + alpha-Ribazole => Cobamide coenzyme. Cobamide coenzyme + GMP <=> Adenosine-GDP-cobinamide + alpha-Ribazole (R05223, EC 2.7.8.26). Catalysed by adenosylcobinamide-GDP ribazoletransferase: CI807_28525.

Cobalamin biosynthesis, aerobic, uroporphyrinogen III => precorrin 2 => cobyrinate a,c-diamide (module M00925, partly present)
(1) Uroporphyrinogen III => Precorrin 2. 2 S-Adenosyl-L-methionine + Uroporphyrinogen III <=> 2 S-Adenosyl-L-homocysteine + Precorrin 2 (R03194, EC 2.1.1.107). Catalysed by uroporphyrin-III C-methyltransferase / precorrin-2 dehydrogenase / sirohydrochlorin ferrochelatase: cobA (CI807_18265); uroporphyrin-III C-methyltransferase: cobA (CI807_29270).
(2) Precorrin 2 => Precorrin 3A. S-Adenosyl-L-methionine + Precorrin 2 <=> S-Adenosyl-L-homocysteine + Precorrin 3A + H+ (R03948, EC 2.1.1.130). Catalysed by precorrin-2/cobalt-factor-2 C20-methyltransferase: CI807_09745.
(3) Precorrin 3A => Precorrin 3B. Precorrin 3A + Oxygen + NADH + H+ <=> Precorrin 3B + NAD+ + H2O (R05217, EC 1.14.13.83). Catalysed by precorrin-3B synthase: cobG (CI807_09735).
(4) Precorrin 3B => Precorrin 4. S-Adenosyl-L-methionine + Precorrin 3B <=> S-Adenosyl-L-homocysteine + Precorrin 4 (R05180, EC 2.1.1.131). Catalysed by cobalt-precorrin 5A hydrolase / cobalt-factor III methyltransferase / precorrin-3B C17-methyltransferase: cobJ (CI807_09750).
(5) Precorrin 4 => Precorrin 5. S-Adenosyl-L-methionine + Precorrin 4 <=> S-Adenosyl-L-homocysteine + Precorrin 5 (R05181, EC 2.1.1.133). Catalysed by precorrin-4/cobalt-precorrin-4 C11-methyltransferase: cobM (CI807_20095).
(6) Precorrin 5 => Precorrin 6X. Precorrin 6X + Acetate + S-Adenosyl-L-homocysteine <=> Precorrin 5 + S-Adenosyl-L-methionine + H2O (R05219, EC 2.1.1.152). Catalysed by precorrin-6A synthase: CI807_18905.
(7) Precorrin 6X => Precorrin 6Y. Precorrin 6Y + NADP+ <=> Precorrin 6X + NADPH + H+ (R05150, EC 1.3.1.54). Catalysed by precorrin-6A/cobalt-precorrin-6A reductase: CI807_09725.
(8) Precorrin 6Y => Precorrin 8X. 2 S-Adenosyl-L-methionine + Precorrin 6Y <=> 2 S-Adenosyl-L-homocysteine + Precorrin 8X + CO2 (R05149, EC 2.1.1.132). Catalysed by precorrin-6B C5,15-methyltransferase / cobalt-precorrin-6B C5,C15-methyltransferase: CI807_09730.
(9) Precorrin 8X <=> Hydrogenobyrinate (R05177, EC 5.4.99.61). Catalysed by precorrin-8X/cobalt-precorrin-8 methylmutase: CI807_09740.
(10) Hydrogenobyrinate => Hydrogenobyrinate a,c diamide. Hydrogenobyrinate + 2 L-Glutamine + 2 ATP + 2 H2O <=> Hydrogenobyrinate a,c diamide + 2 Orthophosphate + 2 L-Glutamate + 2 ADP (R05224, EC 6.3.5.9). Catalysed by cobyrinic acid a,c-diamide synthase: CI807_28565.
(11) Hydrogenobyrinate a,c diamide => Cob(II)yrinate a,c diamide. Hydrogenobyrinate a,c diamide + Cobalt ion + ATP + H2O <=> Cob(II)yrinate a,c diamide + Orthophosphate + ADP + H+ (R05227, EC 6.6.1.2). Catalysed by cobaltochelatase CobN: CI807_20125.

Cobalamin biosynthesis, anaerobic, uroporphyrinogen III => sirohydrochlorin => cobyrinate a,c-diamide (module M00924, partly present)
(1) Uroporphyrinogen III => Precorrin 2. Reaction R03194 (cobA), as in step 1 of module M00925.
(2) Precorrin 2 => Sirohydrochlorin. Precorrin 2 + NAD+ <=> Sirohydrochlorin + NADH + H+ (R03947, EC 1.3.1.76). Catalysed by uroporphyrin-III C-methyltransferase / precorrin-2 dehydrogenase / sirohydrochlorin ferrochelatase: cobA.
(3) Sirohydrochlorin => Cobalt-sirohydrochlorin. Reaction R05807.
(4) Cobalt-sirohydrochlorin => Cobalt-factor III. Cobalt-sirohydrochlorin + S-Adenosyl-L-methionine <=> Cobalt-factor III + S-Adenosyl-L-homocysteine (R05808, EC 2.1.1.151). Catalysed by precorrin-2/cobalt-factor-2 C20-methyltransferase: CI807_09745.
(5) Cobalt-factor III => Cobalt-precorrin 4. S-Adenosyl-L-methionine + Cobalt-factor III + Reduced acceptor <=> S-Adenosyl-L-homocysteine + Cobalt-precorrin 4 + Acceptor (R11580, EC 2.1.1.272). Catalysed by cobalt-precorrin 5A hydrolase / cobalt-factor III methyltransferase / precorrin-3B C17-methyltransferase: cobJ.
(6) Cobalt-precorrin 4 => Cobalt-precorrin 5A. Cobalt-precorrin 4 + S-Adenosyl-L-methionine <=> Cobalt-precorrin 5A + S-Adenosyl-L-homocysteine (R05810, EC 2.1.1.271). Catalysed by precorrin-4/cobalt-precorrin-4 C11-methyltransferase: cobM.
(7) Cobalt-precorrin 5A => Cobalt-precorrin 5B. Cobalt-precorrin 5A + H2O <=> Cobalt-precorrin 5B + Acetaldehyde (R07772, EC 3.7.1.12). Catalysed by cobalt-precorrin 5A hydrolase: CI807_20100; cobalt-precorrin 5A hydrolase / cobalt-factor III methyltransferase / precorrin-3B C17-methyltransferase: cobJ.
(8) Cobalt-precorrin 5B => Cobalt-precorrin 6. Reaction R07773.
(9) Cobalt-precorrin 6 => Cobalt-dihydro-precorrin 6. Cobalt-precorrin 6 + NADH + H+ <=> Cobalt-dihydro-precorrin 6 + NAD+ (R05812, EC 1.3.1.106). Catalysed by precorrin-6A/cobalt-precorrin-6A reductase: CI807_09725.
(10) Cobalt-dihydro-precorrin 6 => Cobalt-precorrin 7. Cobalt-dihydro-precorrin 6 + S-Adenosyl-L-methionine <=> Cobalt-precorrin 7 + S-Adenosyl-L-homocysteine + CO2 (R07774, EC 2.1.1.196). Catalysed by precorrin-6B C5,15-methyltransferase / cobalt-precorrin-6B C5,C15-methyltransferase: CI807_09730.
(11) Cobalt-precorrin 7 => Cobalt-precorrin 8. Cobalt-precorrin 7 + S-Adenosyl-L-methionine <=> Cobalt-precorrin 8 + S-Adenosyl-L-homocysteine (R07775, EC 2.1.1.289). Catalysed by precorrin-6B C5,15-methyltransferase / cobalt-precorrin-6B C5,C15-methyltransferase: CI807_09730.
(12) Cobalt-precorrin 8 <=> Cobyrinate (R05814, EC 5.4.99.60). Catalysed by precorrin-8X/cobalt-precorrin-8 methylmutase: CI807_09740.
(13) Cobyrinate => Cob(II)yrinate a,c diamide. Cobyrinate + 2 L-Glutamine + 2 ATP + 2 H2O <=> Cob(II)yrinate a,c diamide + 2 L-Glutamate + 2 ADP + 2 Orthophosphate (R05815, EC 6.3.5.11). Catalysed by cobyrinic acid a,c-diamide synthase: CI807_28565.

Heme biosynthesis, plants and bacteria, glutamate => heme (module M00121, partly present)
(1) L-Glutamate => L-Glutamyl-tRNA(Glu). tRNA(Glu) + L-Glutamate + ATP <=> L-Glutamyl-tRNA(Glu) + Diphosphate + AMP (R05578, EC 6.1.1.17). Catalysed by glutamyl-tRNA synthetase: CI807_27145.
(2) L-Glutamyl-tRNA(Glu) => (S)-4-Amino-5-oxopentanoate. L-Glutamyl-tRNA(Glu) + NADPH + H+ <=> (S)-4-Amino-5-oxopentanoate + tRNA(Glu) + NADP+ (R04109, EC 1.2.1.70). Catalysed by glutamyl-tRNA reductase: CI807_10490.
(3) (S)-4-Amino-5-oxopentanoate => 5-Aminolevulinate. 5-Aminolevulinate <=> (S)-4-Amino-5-oxopentanoate (R02272, EC 5.4.3.8). Catalysed by glutamate-1-semialdehyde 2,1-aminomutase: hemL (CI807_02425).
(4) 5-Aminolevulinate => Porphobilinogen. 2 5-Aminolevulinate <=> Porphobilinogen + 2 H2O (R00036, EC 4.2.1.24). Catalysed by porphobilinogen synthase: CI807_05270, CI807_26565.
(5) Porphobilinogen => Hydroxymethylbilane. 4 Porphobilinogen + H2O <=> Hydroxymethylbilane + 4 Ammonia (R00084, EC 2.5.1.61). Catalysed by hydroxymethylbilane synthase: CI807_05375.
(6) Hydroxymethylbilane => Uroporphyrinogen III. Reaction R03165.
(7) Uroporphyrinogen III => Coproporphyrinogen III. Uroporphyrinogen III <=> Coproporphyrinogen III + 4 CO2 (R03197, EC 4.1.1.37). Catalysed by uroporphyrinogen decarboxylase: CI807_08785.
(8) Coproporphyrinogen III => Protoporphyrinogen IX. Coproporphyrinogen III + Oxygen <=> Protoporphyrinogen IX + 2 CO2 + 2 H2O (R03220, EC 1.3.3.3). Catalysed by coproporphyrinogen III oxidase: CI807_06560. Alternatively: Coproporphyrinogen III + 2 S-Adenosyl-L-methionine <=> Protoporphyrinogen IX + 2 CO2 + 2 L-Methionine + 2 5'-Deoxyadenosine (R06895, EC 1.3.98.3). Catalysed by oxygen-independent coproporphyrinogen III oxidase: hemN (CI807_29055).
(9) Protoporphyrinogen IX => Protoporphyrin. Reaction R03222 or R09489 or R12605.
(10) Protoporphyrin => Heme. Protoporphyrin + Fe2+ <=> Heme + 2 H+ (R00310, EC 4.98.1.1). Catalysed by protoporphyrin/coproporphyrin ferrochelatase: CI807_10585.

Further reactions
  Coproporphyrin III => Fe-coproporphyrin III. Fe-coproporphyrin III + 2 H+ <=> Coproporphyrin III + Fe2+ (R11329, EC 4.99.1.9). Catalysed by protoporphyrin/coproporphyrin ferrochelatase: CI807_10585.
  Sirohydrochlorin => Siroheme. Siroheme + 2 H+ <=> Fe2+ + Sirohydrochlorin (R02864, EC 4.99.1.4). Catalysed by uroporphyrin-III C-methyltransferase / precorrin-2 dehydrogenase / sirohydrochlorin ferrochelatase: cobA.
  Cob(I)yrinate a,c diamide => Adenosyl cobyrinate a,c diamide. Cob(I)yrinate a,c diamide + ATP <=> Adenosyl cobyrinate a,c diamide + Triphosphate (R05220, EC 2.5.1.17). Catalysed by cob(I)alamin adenosyltransferase: CI807_30890; cob(I)alamin adenosyltransferase: cobO.
  Uroporphyrinogen I => Coproporphyrinogen I. Uroporphyrinogen I <=> Coproporphyrinogen I + 4 CO2 (R04972, EC 4.1.1.37). Catalysed by uroporphyrinogen decarboxylase: CI807_08785.
  Protoporphyrin => Magnesium protoporphyrin. ATP + Protoporphyrin + Magnesium cation + H2O <=> ADP + Orthophosphate + Magnesium protoporphyrin + 2 H+ (R03877, EC 6.6.1.1). Catalysed by magnesium chelatase subunit I: CI807_20130.
  Fe2+ => Fe3+. Oxygen + 4 Fe2+ + 4 H+ <=> 4 Fe3+ + 2 H2O (R00078, EC 1.16.3.1). Catalysed by bacterioferritin: bfr (CI807_02945), CI807_09550, bfr (CI807_12705).
  Heme => Heme O. Heme + H2O + trans,trans-Farnesyl diphosphate <=> Heme O + Diphosphate (R07411, EC 2.5.1.141). Catalysed by heme o synthase: CI807_00600, CI807_06785.
  Heme O => Heme A. Heme O + H2O + 2 Acceptor <=> Heme A + 2 Reduced acceptor (R07412, EC 1.17.99.9). Catalysed by heme a synthase: CI807_06780.
  Heme => Biliverdin-IX-delta + Fe2+. Heme + 3 Reduced acceptor + 3 Oxygen <=> Biliverdin-IX-delta + CO + Fe2+ + 3 Acceptor + 3 H2O (R11816, EC 1.14.99.58). Catalysed by heme oxygenase (biliverdin-IX-beta and delta-forming): CI807_31080; heme oxygenase (biliverdin-IX-beta and delta-forming): CI807_31175.
  Heme => Biliverdin-IX-beta + Fe2+. Heme + 3 Reduced acceptor + 3 Oxygen <=> Biliverdin-IX-beta + CO + Fe2+ + 3 Acceptor + 3 H2O (R11817, EC 1.14.99.58). Catalysed by heme oxygenase (biliverdin-IX-beta and delta-forming): CI807_31080; heme oxygenase (biliverdin-IX-beta and delta-forming): CI807_31175.
  Cob(I)alamin => Cobamide coenzyme. ATP + Cob(I)alamin <=> Triphosphate + Cobamide coenzyme (R01492, EC 2.5.1.17). Catalysed by cob(I)alamin adenosyltransferase: CI807_30890; cob(I)alamin adenosyltransferase: cobO.
  Cobinamide => Adenosyl cobinamide. ATP + Cobinamide <=> Triphosphate + Adenosyl cobinamide (R07268, EC 2.5.1.17). Catalysed by cob(I)alamin adenosyltransferase: CI807_30890; cob(I)alamin adenosyltransferase: cobO.

Modules complete in this genome
  Cobalamin biosynthesis, cobyrinate a,c-diamide => cobalamin (M00122)
